33959.508 (emmamglass/ProbioticsAndWomensHealth): Aminobenzoate degradation
Organism: Lactobacillus johnsonii
6 reactions and 7 genes.
The model file names no subsystems; reactions are grouped by the subsystem or pathway that their identifiers have in BiGG, VMH, KEGG or MetaCyc, so a group may be only a fragment of its pathway.
The model names genes by KEGG entries, such as vei:Veis_0353. These are probably homologs, not this organism's own genes.

1. nitrosobenzene:NADP+ oxidoreductase (rxn31962_c), EC 1.7.1.-
   Nitrobenzol + NADPH + H+ ⇌ Nitrosobenzene + H2O + NADP  (cytosol)
   Genes: ag:AAK26512

2. hydroxylaminobenzene:NADP+ oxidoreductase (rxn32220_c), EC 1.7.1.-
   NADPH + H+ + Nitrosobenzene ⇌ N-Hydroxyarylamine + NADP  (cytosol)
   Genes: ag:AAK26512

3. Acylamide aminohydrolase (rxn03869_c), EC 3.5.1.4
   Benzamide + H2O → Benzoate + NH3  (cytosol)
   Genes: vei:Veis_0353 or lagg:B0E33_10030

4. 4-Nitrophenylphosphatase (rxn27618_c), EC 3.1.3.1, 3.1.3.2, 3.1.3.41
   4-Nitrophenyl phosphate + H2O ⇌ PNP + Phosphate  (cytosol)
   Genes: lagl:BEN83_01900 or ljh:LJP_0490

5. Benzoyl phosphate phosphohydrolase (rxn01034_c), EC 3.6.1.7
   Benzoyl phosphate + H2O → Phosphate + H+ + Benzoate  (cytosol)
   Genes: ljo:LJ_1628

6. vanillin:NAD oxidoreductase (rxn03969_c), EC 1.2.1.67
   Vanillin + H2O + NAD ⇌ Vanillate + NADH + 2 H+  (cytosol)
   Genes: pstg:E8M01_18255

Genes: ag:AAK26512, vei:Veis_0353, lagg:B0E33_10030, lagl:BEN83_01900, ljh:LJP_0490, ljo:LJ_1628, pstg:E8M01_18255